Microbial metabolism in diverse environments - Aquitalea magnusonii (part 2 of 2)
KEGG pathway amah01120
Organism: Aquitalea magnusonii (Prokaryotes > Bacteria > Betaproteobacteria > Aquitalea)
The steps and any description are KEGG's general ones. This genome's genes are matched to them by orthology.

Further reactions:
(S)-4-Amino-5-oxopentanoate <=> 5-Aminolevulinate. 5-Aminolevulinate <=> (S)-4-Amino-5-oxopentanoate (R02272, EC 5.4.3.8). Catalysed by glutamate-1-semialdehyde 2,1-aminomutase: DLM_1852, DLM_3378, DLM_3998.
5-Aminolevulinate <=> Porphobilinogen. 2 5-Aminolevulinate <=> Porphobilinogen + 2 H2O (R00036, EC 4.2.1.24). Catalysed by porphobilinogen synthase: DLM_3021.
Porphobilinogen <=> Hydroxymethylbilane. 4 Porphobilinogen + H2O <=> Hydroxymethylbilane + 4 Ammonia (R00084, EC 2.5.1.61). Catalysed by hydroxymethylbilane synthase: DLM_4123.
Hydroxymethylbilane <=> Uroporphyrinogen III. Hydroxymethylbilane <=> Uroporphyrinogen III + H2O (R03165, EC 4.2.1.75). Catalysed by uroporphyrinogen-III synthase: DLM_4122.
Uroporphyrinogen III <=> Precorrin 2. 2 S-Adenosyl-L-methionine + Uroporphyrinogen III <=> 2 S-Adenosyl-L-homocysteine + Precorrin 2 (R03194, EC 2.1.1.107). Catalysed by uroporphyrin-III C-methyltransferase / precorrin-2 dehydrogenase / sirohydrochlorin ferrochelatase: DLM_3546; uroporphyrin-III C-methyltransferase: DLM_1921, DLM_2766; uroporphyrin-III C-methyltransferase: DLM_4121.
Precorrin 2 <=> Sirohydrochlorin. Precorrin 2 + NAD+ <=> Sirohydrochlorin + NADH + H+ (R03947, EC 1.3.1.76). Catalysed by uroporphyrin-III C-methyltransferase / precorrin-2 dehydrogenase / sirohydrochlorin ferrochelatase: DLM_3546.
Isocitrate <=> Glyoxylate. Isocitrate <=> Succinate + Glyoxylate (R00479, EC 4.1.3.1). Catalysed by isocitrate/methylisocitrate lyase: DLM_3027.
D-Fructose 6-phosphate <=> D-Fructose 1,6-bisphosphate. Diphosphate + D-Fructose 6-phosphate <=> Orthophosphate + D-Fructose 1,6-bisphosphate (R00764, EC 2.7.1.90). Catalysed by ATP-dependent phosphofructokinase / diphosphate-dependent phosphofructokinase: DLM_0690.
D-Ribose 5-phosphate <=> 5-Phospho-alpha-D-ribose 1-diphosphate. ATP + D-Ribose 5-phosphate <=> AMP + 5-Phospho-alpha-D-ribose 1-diphosphate (R01049, EC 2.7.6.1). Catalysed by ribose-phosphate pyrophosphokinase: DLM_3410.
Delta1-Piperideine-2-carboxylate <=> L-Pipecolate. L-Pipecolate + NAD+ <=> Delta1-Piperideine-2-carboxylate + NADH + H+ (R02201, EC 1.5.1.1). Catalysed by 1-piperideine-2-carboxylate/1-pyrroline-2-carboxylate reductase [NAD(P)H]: DLM_1509.
L-Serine <=> O-Acetyl-L-serine. L-Serine + Acetyl-CoA <=> O-Acetyl-L-serine + CoA (R00586, EC 2.3.1.30). Catalysed by serine O-acetyltransferase: DLM_2029, DLM_4258.
Hydrogen sulfide + O-Acetyl-L-serine <=> Acetate + L-Cysteine. O-Acetyl-L-serine + Hydrogen sulfide <=> L-Cysteine + Acetate (R00897, EC 2.5.1.47). Catalysed by cysteine synthase: DLM_0489, DLM_4471.
L-Serine <=> 5,10-Methylenetetrahydromethanopterin. L-Serine + 5,6,7,8-Tetrahydromethanopterin <=> 5,10-Methylenetetrahydromethanopterin + Glycine + H2O (R09099, EC 2.1.2.1). Catalysed by glycine hydroxymethyltransferase: DLM_0460.
2-Phospho-D-glycerate <=> 3-Phospho-D-glycerate (R01518, EC 5.4.2.11, 5.4.2.12). Catalysed by 2,3-bisphosphoglycerate-independent phosphoglycerate mutase: DLM_0236; 2,3-bisphosphoglycerate-dependent phosphoglycerate mutase: DLM_2266.
alpha-D-Glucose 6-phosphate <=> beta-D-Fructose 6-phosphate (R02740, EC 5.3.1.9). Catalysed by glucose-6-phosphate isomerase: DLM_1984, DLM_4150.
Homogentisate <=> 4-Maleylacetoacetate. Homogentisate + Oxygen <=> 4-Maleylacetoacetate (R02519, EC 1.13.11.5). Catalysed by homogentisate 1,2-dioxygenase: DLM_3354.
4-Maleylacetoacetate <=> 4-Fumarylacetoacetate (R03181, EC 5.2.1.2). Catalysed by maleylacetoacetate isomerase: DLM_3352.
4-Hydroxybenzoate <=> Phenol. 4-Hydroxybenzoate <=> Phenol + CO2 (R01238, EC 4.1.1.61). Catalysed by flavin prenyltransferase: DLM_0250.
3,4-Dihydroxybenzoate <=> 4-Carboxy-2-hydroxymuconate semialdehyde. 3,4-Dihydroxybenzoate + Oxygen <=> 4-Carboxy-2-hydroxymuconate semialdehyde (R01632, EC 1.13.11.8). Catalysed by protocatechuate 4,5-dioxygenase, alpha chain: DLM_2151, DLM_2156; protocatechuate 4,5-dioxygenase, beta chain: DLM_2152, DLM_2155.
Formate <=> CO2. Formate + NAD+ <=> H+ + CO2 + NADH (R00519, EC 1.17.1.9). Catalysed by formate dehydrogenase major subunit: DLM_3239; formate dehydrogenase iron-sulfur subunit: DLM_0217, DLM_3240; formate dehydrogenase subunit delta: DLM_3238; formate dehydrogenase subunit gamma: DLM_0216, DLM_3241.
4-Hydroxybenzoate <=> 3,4-Dihydroxybenzoate. 4-Hydroxybenzoate + Oxygen + NADPH + H+ <=> 3,4-Dihydroxybenzoate + NADP+ + H2O (R01298, EC 1.14.13.2). Catalysed by p-hydroxybenzoate 3-monooxygenase: DLM_1320.
Formaldehyde <=> Formate. Formaldehyde + NAD+ + H2O <=> Formate + NADH + H+ (R00604, EC 1.2.1.46). Catalysed by glutathione-independent formaldehyde dehydrogenase: DLM_3242.
S-(Hydroxymethyl)glutathione <=> S-Formylglutathione. S-(Hydroxymethyl)glutathione + NAD+ <=> S-Formylglutathione + NADH + H+ (R06983, EC 1.1.1.284). Catalysed by S-(hydroxymethyl)glutathione dehydrogenase / alcohol dehydrogenase: DLM_4062.
S-Formylglutathione <=> Formate. S-Formylglutathione + H2O <=> Formate + Glutathione (R00527, EC 3.1.2.12). Catalysed by S-formylglutathione hydrolase: DLM_4061.
Formaldehyde <=> 5,10-Methylenetetrahydromethanopterin. 5,6,7,8-Tetrahydromethanopterin + Formaldehyde <=> 5,10-Methylenetetrahydromethanopterin + H2O (R08058, EC 4.2.1.147). Catalysed by 5,6,7,8-tetrahydromethanopterin hydro-lyase: DLM_3633.
D-Gluconic acid <=> 6-Phospho-D-gluconate. ATP + D-Gluconic acid <=> ADP + 6-Phospho-D-gluconate (R01737, EC 2.7.1.12). Catalysed by gluconokinase: DLM_1022.
L-Aspartate 4-semialdehyde <=> (2S,4S)-4-Hydroxy-2,3,4,5-tetrahydrodipicolinate. L-Aspartate 4-semialdehyde + Pyruvate <=> (2S,4S)-4-Hydroxy-2,3,4,5-tetrahydrodipicolinate + H2O (R10147, EC 4.3.3.7). Catalysed by 4-hydroxy-tetrahydrodipicolinate synthase: DLM_3069.
2-Hydroxy-5-carboxymethylmuconate semialdehyde <=> 5-Carboxymethyl-2-hydroxymuconate. 2-Hydroxy-5-carboxymethylmuconate semialdehyde + NADP+ + H2O <=> 5-Carboxymethyl-2-hydroxymuconate + NADPH + H+ (R04419, EC 1.1.1.312). Catalysed by 2-hydroxy-4-carboxymuconate semialdehyde hemiacetal dehydrogenase: DLM_2154.
2-Oxohept-3-enedioate <=> 2,4-Dihydroxyhept-2-enedioate. 2-Oxohept-3-enedioate + H2O <=> 2,4-Dihydroxyhept-2-enedioate (R04132, EC 4.2.1.-). Catalysed by 2-oxo-hept-3-ene-1,7-dioate hydratase: DLM_0611.
3-Hydroxypimeloyl-CoA <=> 3-Oxopimeloyl-CoA. 3-Hydroxypimeloyl-CoA + NAD+ <=> 3-Oxopimeloyl-CoA + NADH + H+ (R05305, EC 1.1.1.35). Catalysed by 3-hydroxyacyl-CoA dehydrogenase: DLM_1063.
3-Oxopimeloyl-CoA <=> Glutaryl-CoA. 3-Oxopimeloyl-CoA + CoA <=> Glutaryl-CoA + Acetyl-CoA (R05586, EC 2.3.1.16). Catalysed by acetyl-CoA acyltransferase: DLM_1064.
5-Hydroxyisourate <=> 5-Hydroxy-2-oxo-4-ureido-2,5-dihydro-1H-imidazole-5-carboxylate. 5-Hydroxyisourate + H2O <=> 5-Hydroxy-2-oxo-4-ureido-2,5-dihydro-1H-imidazole-5-carboxylate (R06601, EC 3.5.2.17). Catalysed by 5-hydroxyisourate hydrolase: DLM_3051.
(S)-Allantoin <=> Allantoate. (S)-Allantoin + H2O <=> Allantoate (R02425, EC 3.5.2.5). Catalysed by allantoinase: DLM_3049.
Allantoate <=> (S)-Ureidoglycolate + Urea. Allantoate + H2O <=> (S)-Ureidoglycolate + Urea (R02422, EC 3.5.3.4). Catalysed by allantoicase: DLM_1360, DLM_3046.
Urea <=> HCO3- + Ammonia. Urea + 2 H2O <=> HCO3- + 2 Ammonia (R13420, EC 3.5.1.5). Catalysed by urease subunit alpha: DLM_1375; urease subunit beta: DLM_1374; urease subunit gamma: DLM_1373.
Ammonia <=> L-Glutamine. ATP + L-Glutamate + Ammonia <=> ADP + Orthophosphate + L-Glutamine (R00253, EC 6.3.1.2). Catalysed by glutamine synthetase: DLM_1118, DLM_1126, DLM_1853, DLM_3080, DLM_3198, DLM_4232.
Urate <=> 5-Hydroxyisourate. Urate + NADH + H+ + Oxygen <=> 5-Hydroxyisourate + NAD+ + H2O (R09514, EC 1.14.13.113). Catalysed by FAD-dependent urate hydroxylase: DLM_1384.
Acrylic acid <=> Acrylamide. Acrylic acid + Ammonia <=> Acrylamide + H2O (R05551, EC 3.5.1.4). Catalysed by amidase: DLM_0266, DLM_2482, DLM_4534.
O-Succinyl-L-homoserine + Hydrogen sulfide <=> L-Homocysteine + Succinate (R01288, EC 2.5.1.-). Catalysed by O-succinylhomoserine sulfhydrylase: DLM_1057.
Thiosulfate <=> Sulfite. Thiosulfate + Cyanide ion <=> Sulfite + Thiocyanate (R01931, EC 2.8.1.1). Catalysed by thiosulfate/3-mercaptopyruvate sulfurtransferase: DLM_4339; thiosulfate sulfurtransferase: DLM_3838.
Parapyruvate <=> Pyruvate. Parapyruvate <=> 2 Pyruvate (R00008, EC 4.1.3.17). Catalysed by 4-hydroxy-4-methyl-2-oxoglutarate aldolase: DLM_1805, DLM_2048, DLM_2158.
Carbamoyl phosphate <=> Ammonia + CO2. ATP + Ammonia + HCO3- <=> ADP + Carbamoyl phosphate + H2O (R00150, EC 2.7.2.2). Catalysed by carbamate kinase: DLM_0121, DLM_2878.
D-Glucose 1-phosphate <=> UDP-glucose. UTP + D-Glucose 1-phosphate <=> Diphosphate + UDP-glucose (R00289, EC 2.7.7.9). Catalysed by UTP--glucose-1-phosphate uridylyltransferase: DLM_4536.
UDP-glucose <=> UDP-glucuronate. UDP-glucose + H2O + 2 NAD+ <=> UDP-glucuronate + 2 NADH + 2 H+ (R00286, EC 1.1.1.22). Catalysed by UDPglucose 6-dehydrogenase: DLM_2804, DLM_3384.
4-Carboxy-4-hydroxy-2-oxoadipate <=> Pyruvate + Oxaloacetate. 4-Carboxy-4-hydroxy-2-oxoadipate <=> Oxaloacetate + Pyruvate (R00350, EC 4.1.3.17). Catalysed by 4-hydroxy-4-methyl-2-oxoglutarate aldolase: DLM_1805, DLM_2048, DLM_2158.
O-Phospho-L-serine <=> L-Serine. O-Phospho-L-serine + H2O <=> L-Serine + Orthophosphate (R00582, EC 3.1.3.3). Catalysed by phosphoserine phosphatase: DLM_2995.
(R)-Lactate <=> Pyruvate. (R)-Lactate + NAD+ <=> Pyruvate + NADH + H+ (R00704, EC 1.1.1.28). Catalysed by D-lactate dehydrogenase: DLM_0430.
Ethanol <=> Acetaldehyde. Ethanol + NAD+ <=> Acetaldehyde + NADH + H+ (R00754, EC 1.1.1.1). Catalysed by S-(hydroxymethyl)glutathione dehydrogenase / alcohol dehydrogenase: DLM_4062; acetaldehyde dehydrogenase / alcohol dehydrogenase: DLM_3152; alcohol dehydrogenase: DLM_2491, DLM_2974; alcohol / (R,R)-butanediol / aldehyde dehydrogenase: DLM_2007.
D-Fructose 1-phosphate <=> Glycerone phosphate. D-Fructose 1-phosphate <=> Glycerone phosphate + D-Glyceraldehyde (R02568, EC 4.1.2.13). Catalysed by fructose-bisphosphate aldolase, class II: DLM_4034.
D-Glucose 1-phosphate <=> alpha-D-Glucose. D-Glucose 1-phosphate + H2O <=> alpha-D-Glucose + Orthophosphate (R00947, EC 3.1.3.10). Catalysed by glucose-1-phosphatase: DLM_0645.
alpha-D-Glucose <=> beta-D-Glucose (R01602, EC 5.1.3.3). Catalysed by aldose 1-epimerase: DLM_3591.
beta-D-Glucose <=> beta-D-Glucose 6-phosphate. ATP + beta-D-Glucose <=> ADP + beta-D-Glucose 6-phosphate (R01600, EC 2.7.1.2). Catalysed by glucokinase: DLM_4148.
alpha-D-Glucose <=> alpha-D-Glucose 6-phosphate. ATP + alpha-D-Glucose <=> ADP + alpha-D-Glucose 6-phosphate (R01786, EC 2.7.1.2). Catalysed by glucokinase: DLM_4148.
D-Glucose 1-phosphate <=> alpha-D-Glucose 6-phosphate (R00959, EC 5.4.2.2). Catalysed by phosphomannomutase / phosphoglucomutase: DLM_1866.
Butanal <=> Butanoyl-CoA. Butanal + CoA + NAD+ <=> Butanoyl-CoA + NADH + H+ (R01172, EC 1.2.1.10). Catalysed by acetaldehyde dehydrogenase / alcohol dehydrogenase: DLM_3152.
myo-Inositol <=> 2,4,6/3,5-Pentahydroxycyclohexanone. myo-Inositol + NAD+ <=> 2,4,6/3,5-Pentahydroxycyclohexanone + NADH + H+ (R01183, EC 1.1.1.18). Catalysed by myo-inositol 2-dehydrogenase / D-chiro-inositol 1-dehydrogenase: DLM_0551, DLM_0552.
2,4,6/3,5-Pentahydroxycyclohexanone <=> 3D-3,5/4-Trihydroxycyclohexane-1,2-dione. 2,4,6/3,5-Pentahydroxycyclohexanone <=> 3D-3,5/4-Trihydroxycyclohexane-1,2-dione + H2O (R02782, EC 4.2.1.44). Catalysed by inosose dehydratase: DLM_0555, DLM_0561.
3D-3,5/4-Trihydroxycyclohexane-1,2-dione <=> 5-Deoxy-D-glucuronate. 3D-3,5/4-Trihydroxycyclohexane-1,2-dione + H2O <=> 5-Deoxy-D-glucuronate (R08603, EC 3.7.1.22). Catalysed by 3D-(3,5/4)-trihydroxycyclohexane-1,2-dione acylhydrolase (decyclizing): DLM_0554.
5-Deoxy-D-glucuronate <=> 2-Deoxy-5-keto-D-gluconic acid (R08503, EC 5.3.1.30). Catalysed by 5-deoxy-glucuronate isomerase: DLM_0562.
2-Deoxy-5-keto-D-gluconic acid <=> 2-Deoxy-5-keto-D-gluconic acid 6-phosphate. 2-Deoxy-5-keto-D-gluconic acid + ATP <=> 2-Deoxy-5-keto-D-gluconic acid 6-phosphate + ADP (R05661, EC 2.7.1.92). Catalysed by 5-dehydro-2-deoxygluconokinase: DLM_0560.
Pyridoxamine <=> Pyridoxal. Pyridoxamine + H2O + Oxygen <=> Pyridoxal + Ammonia + Hydrogen peroxide (R01710, EC 1.4.3.5). Catalysed by pyridoxamine 5'-phosphate oxidase: DLM_4055.
Pyridoxine <=> Pyridoxal. Pyridoxine + Oxygen <=> Pyridoxal + Hydrogen peroxide (R01711, EC 1.4.3.5). Catalysed by pyridoxamine 5'-phosphate oxidase: DLM_4055.
L-Homoserine <=> O-Phospho-L-homoserine. ATP + L-Homoserine <=> ADP + O-Phospho-L-homoserine (R01771, EC 2.7.1.39). Catalysed by homoserine kinase type II: DLM_3607.
O-Phospho-L-homoserine <=> L-Threonine. O-Phospho-L-homoserine + H2O <=> L-Threonine + Orthophosphate (R01466, EC 4.2.3.1). Catalysed by threonine synthase: DLM_0186.
L-Threonine <=> Glycine. L-Threonine <=> Glycine + Acetaldehyde (R00751, EC 4.1.2.48). Catalysed by threonine aldolase: DLM_4220.
L-Homoserine <=> L-Aspartate 4-semialdehyde. L-Homoserine + NAD+ <=> L-Aspartate 4-semialdehyde + NADH + H+ (R01773, EC 1.1.1.3). Catalysed by homoserine dehydrogenase: DLM_0184.
L-Homoserine <=> L-Aspartate 4-semialdehyde. L-Homoserine + NADP+ <=> L-Aspartate 4-semialdehyde + NADPH + H+ (R01775, EC 1.1.1.3). Catalysed by homoserine dehydrogenase: DLM_0184.
L-Homoserine <=> O-Succinyl-L-homoserine. Succinyl-CoA + L-Homoserine <=> CoA + O-Succinyl-L-homoserine (R01777, EC 2.3.1.46). Catalysed by homoserine O-acetyltransferase/O-succinyltransferase: DLM_3557.
(S)-Lactaldehyde <=> (S)-Lactate. (S)-Lactaldehyde + NAD+ + H2O <=> (S)-Lactate + NADH + H+ (R01446, EC 1.2.1.22). Catalysed by lactaldehyde dehydrogenase / glycolaldehyde dehydrogenase: DLM_0711, DLM_1000.
L-Rhamnofuranose <=> L-Rhamnono-1,4-lactone. L-Rhamnofuranose + NAD+ <=> L-Rhamnono-1,4-lactone + NADH + H+ (R03942, EC 1.1.1.173). Catalysed by L-rhamnose 1-dehydrogenase: DLM_0709.
L-Rhamnonate <=> 2-Dehydro-3-deoxy-L-rhamnonate. L-Rhamnonate <=> 2-Dehydro-3-deoxy-L-rhamnonate + H2O (R03774, EC 4.2.1.90). Catalysed by L-rhamnonate dehydratase: DLM_0705.
D-Mannonate <=> D-Fructuronate. D-Mannonate + NAD+ <=> D-Fructuronate + NADH + H+ (R02454, EC 1.1.1.57). Catalysed by fructuronate reductase: DLM_0676.
4-Hydroxyphenylacetate <=> 3,4-Dihydroxyphenylacetate. 4-Hydroxyphenylacetate + Oxygen + NADH + H+ <=> 3,4-Dihydroxyphenylacetate + NAD+ + H2O (R02698, EC 1.14.14.9). Catalysed by 4-hydroxyphenylacetate 3-monooxygenase: DLM_0606.
N-Succinyl-LL-2,6-diaminoheptanedioate <=> LL-2,6-Diaminoheptanedioate. N-Succinyl-LL-2,6-diaminoheptanedioate + H2O <=> Succinate + LL-2,6-Diaminoheptanedioate (R02734, EC 3.5.1.18). Catalysed by succinyl-diaminopimelate desuccinylase: DLM_2577.
LL-2,6-Diaminoheptanedioate <=> meso-2,6-Diaminoheptanedioate (R02735, EC 5.1.1.7). Catalysed by diaminopimelate epimerase: DLM_1810.
meso-2,6-Diaminoheptanedioate <=> L-Lysine. meso-2,6-Diaminoheptanedioate <=> L-Lysine + CO2 (R00451, EC 4.1.1.20). Catalysed by diaminopimelate decarboxylase: DLM_0144.
D-Fructose <=> D-Fructose 1-phosphate. Protein N(pi)-phospho-L-histidine + D-Fructose <=> Protein histidine + D-Fructose 1-phosphate (R03232, EC 2.7.1.202). Catalysed by fructose PTS system EIIBC or EIIC component: DLM_2820.
2-Carboxy-2,5-dihydro-5-oxofuran-2-acetate <=> 2-Oxo-2,3-dihydrofuran-5-acetate. 2-Carboxy-2,5-dihydro-5-oxofuran-2-acetate <=> 2-Oxo-2,3-dihydrofuran-5-acetate + CO2 (R03470, EC 4.1.1.44). Catalysed by 4-carboxymuconolactone decarboxylase: DLM_0541, DLM_3479.
3-Hydroxy-3-(4-methylpent-3-en-1-yl)glutaryl-CoA <=> 7-Methyl-3-oxo-6-octenoyl-CoA. 3-Hydroxy-3-(4-methylpent-3-en-1-yl)glutaryl-CoA <=> 7-Methyl-3-oxo-6-octenoyl-CoA + Acetate (R08090, EC 4.1.3.4). Catalysed by hydroxymethylglutaryl-CoA lyase: DLM_0696.
7-Methyl-3-oxo-6-octenoyl-CoA <=> 5-Methylhex-4-enoyl-CoA + Acetyl-CoA. 7-Methyl-3-oxo-6-octenoyl-CoA + CoA <=> 5-Methylhex-4-enoyl-CoA + Acetyl-CoA (R08091, EC 2.3.1.16). Catalysed by acetyl-CoA acyltransferase: DLM_1064.
(2E)-5-Methylhexa-2,4-dienoyl-CoA <=> 3-Hydroxy-5-methylhex-4-enoyl-CoA. (2E)-5-Methylhexa-2,4-dienoyl-CoA + H2O <=> 3-Hydroxy-5-methylhex-4-enoyl-CoA (R08093, EC 4.2.1.17). Catalysed by enoyl-CoA hydratase: DLM_3134, DLM_3564.
5-Methyl-3-oxo-4-hexenoyl-CoA <=> 3-Methylcrotonyl-CoA. 5-Methyl-3-oxo-4-hexenoyl-CoA + CoA <=> 3-Methylcrotonyl-CoA + Acetyl-CoA (R08095, EC 2.3.1.16). Catalysed by acetyl-CoA acyltransferase: DLM_1064.
O-Phospho-L-serine <=> 3-Phosphonooxypyruvate. O-Phospho-L-serine + 2-Oxoglutarate <=> 3-Phosphonooxypyruvate + L-Glutamate (R04173, EC 2.6.1.52). Catalysed by phosphoserine aminotransferase: DLM_1820.
2,3,4,5-Tetrahydrodipicolinate <=> (2S,4S)-4-Hydroxy-2,3,4,5-tetrahydrodipicolinate. 2,3,4,5-Tetrahydrodipicolinate + NAD+ + H2O <=> (2S,4S)-4-Hydroxy-2,3,4,5-tetrahydrodipicolinate + NADH + H+ (R04198, EC 1.17.1.8). Catalysed by 4-hydroxy-tetrahydrodipicolinate reductase: DLM_0719.
2,3,4,5-Tetrahydrodipicolinate <=> (2S,4S)-4-Hydroxy-2,3,4,5-tetrahydrodipicolinate. 2,3,4,5-Tetrahydrodipicolinate + NADP+ + H2O <=> (2S,4S)-4-Hydroxy-2,3,4,5-tetrahydrodipicolinate + NADPH + H+ (R04199, EC 1.17.1.8). Catalysed by 4-hydroxy-tetrahydrodipicolinate reductase: DLM_0719.
Protoanemonin <=> cis-Acetylacrylate. Protoanemonin + H2O <=> cis-Acetylacrylate (R05510, EC 3.1.1.45). Catalysed by carboxymethylenebutenolidase: DLM_2252, DLM_3621.
2-Hydroxy-2-hydropyrone-4,6-dicarboxylate <=> 2-Pyrone-4,6-dicarboxylate. 2-Hydroxy-2-hydropyrone-4,6-dicarboxylate + NAD+ <=> 2-Pyrone-4,6-dicarboxylate + NADH + H+ (R04278, EC 1.1.1.312). Catalysed by 2-hydroxy-4-carboxymuconate semialdehyde hemiacetal dehydrogenase: DLM_2154.
2-Pyrone-4,6-dicarboxylate <=> (1E)-4-Oxobut-1-ene-1,2,4-tricarboxylate. 2-Pyrone-4,6-dicarboxylate + H2O <=> (1E)-4-Oxobut-1-ene-1,2,4-tricarboxylate (R04277, EC 3.1.1.57). Catalysed by 2-pyrone-4,6-dicarboxylate lactonase: DLM_2157.
2-Hydroxy-2-hydropyrone-4,6-dicarboxylate <=> 2-Pyrone-4,6-dicarboxylate. 2-Hydroxy-2-hydropyrone-4,6-dicarboxylate + NADP+ <=> 2-Pyrone-4,6-dicarboxylate + NADPH + H+ (R04279, EC 1.1.1.312). Catalysed by 2-hydroxy-4-carboxymuconate semialdehyde hemiacetal dehydrogenase: DLM_2154.
2,3,4,5-Tetrahydrodipicolinate <=> N-Succinyl-2-L-amino-6-oxoheptanedioate. Succinyl-CoA + 2,3,4,5-Tetrahydrodipicolinate + H2O <=> CoA + N-Succinyl-2-L-amino-6-oxoheptanedioate (R04365, EC 2.3.1.117). Catalysed by 2,3,4,5-tetrahydropyridine-2,6-dicarboxylate N-succinyltransferase: DLM_4490.
N-Succinyl-LL-2,6-diaminoheptanedioate <=> N-Succinyl-2-L-amino-6-oxoheptanedioate. N-Succinyl-LL-2,6-diaminoheptanedioate + 2-Oxoglutarate <=> N-Succinyl-2-L-amino-6-oxoheptanedioate + L-Glutamate (R04475, EC 2.6.1.17). Catalysed by N-succinyldiaminopimelate aminotransferase: DLM_4491.
4-Carboxy-4-hydroxy-2-oxoadipate <=> (1E,3E)-4-Hydroxybuta-1,3-diene-1,2,4-tricarboxylate. 4-Carboxy-4-hydroxy-2-oxoadipate <=> (1E)-4-Oxobut-1-ene-1,2,4-tricarboxylate + H2O (R04478, EC 4.2.1.83). Catalysed by 4-oxalmesaconate hydratase: DLM_2049, DLM_2159.
(1E,3E)-4-Hydroxybuta-1,3-diene-1,2,4-tricarboxylate <=> (1E)-4-Oxobut-1-ene-1,2,4-tricarboxylate. (1E)-4-Oxobut-1-ene-1,2,4-tricarboxylate <=> (1E,3E)-4-Hydroxybuta-1,3-diene-1,2,4-tricarboxylate (R07839, EC 5.3.2.8). Catalysed by 4-oxalomesaconate tautomerase: DLM_2052, DLM_2160.
cis-4-Carboxymethylenebut-2-en-4-olide <=> 2-Maleylacetate. cis-4-Carboxymethylenebut-2-en-4-olide + H2O <=> 2-Maleylacetate (R03893, EC 3.1.1.45). Catalysed by carboxymethylenebutenolidase: DLM_2252, DLM_3621.
trans-3-Chloro-2-propene-1-ol <=> trans-3-Chloroallyl aldehyde. trans-3-Chloro-2-propene-1-ol + NAD+ <=> trans-3-Chloroallyl aldehyde + NADH + H+ (R05233, EC 1.1.1.1). Catalysed by S-(hydroxymethyl)glutathione dehydrogenase / alcohol dehydrogenase: DLM_4062; acetaldehyde dehydrogenase / alcohol dehydrogenase: DLM_3152; alcohol dehydrogenase: DLM_2491, DLM_2974.
cis-3-Chloro-2-propene-1-ol <=> cis-3-Chloroallyl aldehyde. cis-3-Chloro-2-propene-1-ol + NAD+ <=> cis-3-Chloroallyl aldehyde + NADH + H+ (R05234, EC 1.1.1.1). Catalysed by S-(hydroxymethyl)glutathione dehydrogenase / alcohol dehydrogenase: DLM_4062; acetaldehyde dehydrogenase / alcohol dehydrogenase: DLM_3152; alcohol dehydrogenase: DLM_2491, DLM_2974.
Phenylacetaldehyde <=> Phenylacetic acid. Phenylacetaldehyde + NAD+ + H2O <=> Phenylacetic acid + NADH + H+ (R02536, EC 1.2.1.39). Catalysed by phenylacetaldehyde dehydrogenase: DLM_0622.
Benzoylacetyl-CoA <=> Benzoyl-CoA. Benzoylacetyl-CoA + CoA <=> Benzoyl-CoA + Acetyl-CoA (R05506, EC 2.3.1.16). Catalysed by acetyl-CoA acyltransferase: DLM_1064.
cis-2-Chloro-4-carboxymethylenebut-2-en-1,4-olide <=> 2-Chloromaleylacetate. cis-2-Chloro-4-carboxymethylenebut-2-en-1,4-olide + H2O <=> 2-Chloromaleylacetate (R05511, EC 3.1.1.45). Catalysed by carboxymethylenebutenolidase: DLM_2252, DLM_3621.
trans-4-Carboxymethylenebut-2-en-4-olide <=> 2-Maleylacetate. trans-4-Carboxymethylenebut-2-en-4-olide + H2O <=> 2-Maleylacetate (R06838, EC 3.1.1.45). Catalysed by carboxymethylenebutenolidase: DLM_2252, DLM_3621.
D-Mannonate <=> 2-Dehydro-3-deoxy-D-gluconate. D-Mannonate <=> 2-Dehydro-3-deoxy-D-gluconate + H2O (R05606, EC 4.2.1.8). Catalysed by mannonate dehydratase: DLM_1803; mannonate dehydratase: DLM_0673.
2,5-Dichloro-carboxymethylenebut-2-en-4-olide <=> 2,5-Dichloro-4-oxohex-2-enedioate. 2,5-Dichloro-carboxymethylenebut-2-en-4-olide + H2O <=> 2,5-Dichloro-4-oxohex-2-enedioate (R06835, EC 3.1.1.45). Catalysed by carboxymethylenebutenolidase: DLM_2252, DLM_3621.
1-Hydroxymethylnaphthalene <=> 1-Naphthaldehyde. 1-Hydroxymethylnaphthalene + NAD+ <=> 1-Naphthaldehyde + NADH + H+ (R06917, EC 1.1.1.1). Catalysed by S-(hydroxymethyl)glutathione dehydrogenase / alcohol dehydrogenase: DLM_4062; acetaldehyde dehydrogenase / alcohol dehydrogenase: DLM_3152; alcohol dehydrogenase: DLM_2491, DLM_2974.
(2-Naphthyl)methanol <=> 2-Naphthaldehyde. (2-Naphthyl)methanol + NAD+ <=> 2-Naphthaldehyde + NADH + H+ (R06927, EC 1.1.1.1). Catalysed by S-(hydroxymethyl)glutathione dehydrogenase / alcohol dehydrogenase: DLM_4062; acetaldehyde dehydrogenase / alcohol dehydrogenase: DLM_3152; alcohol dehydrogenase: DLM_2491, DLM_2974.
2-Phenylacetamide <=> Phenylacetic acid. 2-Phenylacetamide + H2O <=> Phenylacetic acid + Ammonia (R02540, EC 3.5.1.4). Catalysed by amidase: DLM_0266, DLM_2482, DLM_4534.
Benzamide <=> Benzoate. Benzamide + H2O <=> Benzoate + Ammonia (R05590, EC 3.5.1.4). Catalysed by amidase: DLM_0266, DLM_2482, DLM_4534.
Trinitrotoluene <=> 4-Hydroxylamino-2,6-dinitrotoluene. Trinitrotoluene + 2 NADPH + 2 H+ <=> 4-Hydroxylamino-2,6-dinitrotoluene + 2 NADP+ + H2O (R08014, EC 1.-.-.-). Catalysed by nitroreductase / dihydropteridine reductase: DLM_2947; N-ethylmaleimide reductase: DLM_0269, DLM_2983.
2,4-Diamino-6-nitrotoluene <=> 2,4-Diamino-6-hydroxylaminotoluene (R08034, EC 1.12.99.6). Catalysed by hydrogenase large subunit: DLM_2322; hydrogenase small subunit: DLM_2321; uptake hydrogenase small subunit: DLM_2347; uptake hydrogenase large subunit: DLM_2348.
Trinitrotoluene <=> 4-Hydroxylamino-2,6-dinitrotoluene. Trinitrotoluene + 2 NADH + 2 H+ <=> 4-Hydroxylamino-2,6-dinitrotoluene + 2 NAD+ + H2O (R08017, EC 1.-.-.-). Catalysed by nitroreductase / dihydropteridine reductase: DLM_2947; N-ethylmaleimide reductase: DLM_0269, DLM_2983.
Trinitrotoluene <=> 2-Hydroxylamino-4,6-dinitrotoluene. Trinitrotoluene + 2 NADH + 2 H+ <=> 2-Hydroxylamino-4,6-dinitrotoluene + 2 NAD+ + H2O (R08042, EC 1.-.-.-). Catalysed by nitroreductase / dihydropteridine reductase: DLM_2947; N-ethylmaleimide reductase: DLM_0269, DLM_2983.
5-Fluoromuconolactone <=> 2-Maleylacetate. 5-Fluoromuconolactone + H2O <=> 2-Maleylacetate + Hydrofluoric acid (R08120, EC 3.1.1.45). Catalysed by carboxymethylenebutenolidase: DLM_2252, DLM_3621.
4-Fluoromuconolactone <=> 2-Maleylacetate. 4-Fluoromuconolactone + H2O <=> 2-Maleylacetate + Hydrofluoric acid (R08121, EC 3.1.1.45). Catalysed by carboxymethylenebutenolidase: DLM_2252, DLM_3621.
2,3,5-Trichlorodienelactone <=> 2,3,5-Trichloromaleylacetate. 2,3,5-Trichlorodienelactone + H2O <=> 2,3,5-Trichloromaleylacetate (R09136, EC 3.1.1.45). Catalysed by carboxymethylenebutenolidase: DLM_2252, DLM_3621.
3-Chloro-2-methyldienelactone <=> 3-Chloro-2-methylmaleylacetate. 3-Chloro-2-methyldienelactone + H2O <=> 3-Chloro-2-methylmaleylacetate (R09220, EC 3.1.1.45). Catalysed by carboxymethylenebutenolidase: DLM_2252, DLM_3621.
2-Chloro-5-methyl-cis-dienelactone <=> 2-Chloro-5-methylmaleylacetate. 2-Chloro-5-methyl-cis-dienelactone + H2O <=> 2-Chloro-5-methylmaleylacetate (R09222, EC 3.1.1.45). Catalysed by carboxymethylenebutenolidase: DLM_2252, DLM_3621.
3-O-Methylgallate <=> 2-Pyrone-4,6-dicarboxylate. 3-O-Methylgallate + Oxygen <=> 2-Pyrone-4,6-dicarboxylate + Methanol (R04280, EC 1.13.11.8). Catalysed by protocatechuate 4,5-dioxygenase, alpha chain: DLM_2151, DLM_2156; protocatechuate 4,5-dioxygenase, beta chain: DLM_2152, DLM_2155.
Gallate <=> (1E)-4-Oxobut-1-ene-1,2,4-tricarboxylate. Gallate + Oxygen <=> (1E)-4-Oxobut-1-ene-1,2,4-tricarboxylate (R09565, EC 1.13.11.57, 1.13.11.8). Catalysed by gallate dioxygenase: DLM_2050; protocatechuate 4,5-dioxygenase, alpha chain: DLM_2151, DLM_2156; protocatechuate 4,5-dioxygenase, beta chain: DLM_2152, DLM_2155.
3-O-Methylgallate <=> 4-Carboxy-2-hydroxy-6-methoxy-6-oxohexa-2,4-dienoate. 3-O-Methylgallate + Oxygen <=> 4-Carboxy-2-hydroxy-6-methoxy-6-oxohexa-2,4-dienoate (R09272, EC 1.13.11.8). Catalysed by protocatechuate 4,5-dioxygenase, alpha chain: DLM_2151, DLM_2156; protocatechuate 4,5-dioxygenase, beta chain: DLM_2152, DLM_2155.
1D-chiro-Inositol <=> 1-Keto-D-chiro-inositol. 1D-chiro-Inositol + NAD+ <=> 1-Keto-D-chiro-inositol + NADH + H+ (R09951, EC 1.1.1.369). Catalysed by myo-inositol 2-dehydrogenase / D-chiro-inositol 1-dehydrogenase: DLM_0551, DLM_0552.
1-Keto-D-chiro-inositol <=> 2,4,6/3,5-Pentahydroxycyclohexanone (R09952, EC 5.3.99.11). Catalysed by 2-keto-myo-inositol isomerase: DLM_0553.
Methanesulfonic acid <=> Sulfite. Methanesulfonic acid + Reduced FMN + Oxygen <=> FMN + Sulfite + H2O + Formaldehyde (R10206, EC 1.14.14.34, 1.14.14.5). Catalysed by FMN reductase: DLM_1545, DLM_2039; alkanesulfonate monooxygenase: DLM_1541, DLM_2037.
L-Rhamnose <=> L-Rhamnono-1,4-lactone. L-Rhamnose + NADP+ <=> L-Rhamnono-1,4-lactone + NADPH + H+ (R10788, EC 1.1.1.377, 1.1.1.378). Catalysed by L-rhamnose 1-dehydrogenase: DLM_0709.
L-Rhamnose <=> L-Rhamnono-1,4-lactone. L-Rhamnose + NAD+ <=> L-Rhamnono-1,4-lactone + NADH + H+ (R10995, EC 1.1.1.378). Catalysed by L-rhamnose 1-dehydrogenase: DLM_0709.
3,24-Dioxocholest-4-en-26-oyl-CoA <=> 3-Oxochol-4-en-24-oyl-CoA. 3,24-Dioxocholest-4-en-26-oyl-CoA + CoA <=> 3-Oxochol-4-en-24-oyl-CoA + Propanoyl-CoA (R13467, EC 2.3.1.16). Catalysed by acetyl-CoA acyltransferase: DLM_1064.
3,22-Dioxochol-4-en-24-oyl-CoA <=> 3-Oxopregnene-20-carboxyl-CoA. 3,22-Dioxochol-4-en-24-oyl-CoA + CoA <=> 3-Oxopregnene-20-carboxyl-CoA + Acetyl-CoA (R13471, EC 2.3.1.16). Catalysed by acetyl-CoA acyltransferase: DLM_1064.
3-[(3aS,4S,5R,7aS)-5-Hydroxy-7a-methyl-1-oxooctahydro-1H-inden-4-yl]-3-oxopropanoyl-CoA <=> (3aS,4S,5R,7aS)-5-Hydroxy-7a-methyl-1-oxooctahydro-1H-indene-4-carboxyl-CoA + Acetyl-CoA. 3-[(3aS,4S,5R,7aS)-5-Hydroxy-7a-methyl-1-oxooctahydro-1H-inden-4-yl]-3-oxopropanoyl-CoA + CoA <=> (3aS,4S,5R,7aS)-5-Hydroxy-7a-methyl-1-oxooctahydro-1H-indene-4-carboxyl-CoA + Acetyl-CoA (R13479, EC 2.3.1.16). Catalysed by acetyl-CoA acyltransferase: DLM_1064.
9-Carboxy-6-methyl-3,7-dioxononanoyl-CoA <=> 7-Carboxy-4-methyl-5-oxoheptanoyl-CoA. 9-Carboxy-6-methyl-3,7-dioxononanoyl-CoA + CoA <=> 7-Carboxy-4-methyl-5-oxoheptanoyl-CoA + Acetyl-CoA (R13483, EC 2.3.1.16). Catalysed by acetyl-CoA acyltransferase: DLM_1064.
Guanidine <=> Carboxyguanidine. ATP + Guanidine + HCO3- <=> ADP + Orthophosphate + Carboxyguanidine (R13626, EC 6.3.4.26). Catalysed by urea/guanidine carboxylase: DLM_2237.

Other genes on the map:
DLM_3225: ferredoxin 2Fe-5S [K04755]
DLM_1546: coenzyme F420-dependent N5,N10-methylene tetrahydromethanopterin reductase [K17228; EC 1.14.14.35]

Modules complete in this genome:
Pentose phosphate pathway, non-oxidative phase, fructose-6P => ribose-5P (M00007)
Entner-Doudoroff pathway, glucose-6P => glyceraldehyde-3P + pyruvate (M00008)
Homoprotocatechuate degradation, homoprotocatechuate => 2-oxohept-3-enedioate (M00533)
Assimilatory nitrate reduction, nitrate => ammonia (M00531)
Phosphate acetyltransferase-acetate kinase pathway, acetyl-CoA => acetate (M00579)
CAM (Crassulacean acid metabolism), dark (M00168)
